# Biosynthesis of secondary metabolites - Ensifer adhaerens OV14 (part 2 of 3)
KEGG pathway ead01110
Organism: Ensifer adhaerens OV14 (Prokaryotes > Bacteria > Alphaproteobacteria > Ensifer)
The steps and any description are KEGG's general ones. This genome's genes are matched to them by orthology.

## Siroheme biosynthesis, glutamyl-tRNA => siroheme (module M00846, partly present)
Step 6: Uroporphyrinogen III <=> Precorrin 2. 2 S-Adenosyl-L-methionine + Uroporphyrinogen III <=> 2 S-Adenosyl-L-homocysteine + Precorrin 2 (R03194, EC 2.1.1.107). Catalysed by uroporphyrin-III C-methyltransferase / precorrin-2 dehydrogenase / sirohydrochlorin ferrochelatase: cysG (OV14_2542), OV14_b0113; uroporphyrin-III C-methyltransferase: cobA (OV14_3182).
Step 7: Precorrin 2 <=> Sirohydrochlorin. Precorrin 2 + NAD+ <=> Sirohydrochlorin + NADH + H+ (R03947, EC 1.3.1.76). Catalysed by uroporphyrin-III C-methyltransferase / precorrin-2 dehydrogenase / sirohydrochlorin ferrochelatase: cysG, OV14_b0113.
Step 8: Sirohydrochlorin <=> Siroheme. Siroheme + 2 H+ <=> Fe2+ + Sirohydrochlorin (R02864, EC 4.99.1.4). Catalysed by uroporphyrin-III C-methyltransferase / precorrin-2 dehydrogenase / sirohydrochlorin ferrochelatase: cysG, OV14_b0113.

## Ornithine-ammonia cycle (module M00978, partly present)
Step 1: Ammonia <=> L-Glutamine. ATP + L-Glutamate + Ammonia <=> ADP + Orthophosphate + L-Glutamine (R00253, EC 6.3.1.2). Catalysed by glutamine synthetase: glnA3 (OV14_0164), glnA1 (OV14_1620), glnA3 (OV14_2787), glnA2 (OV14_3627), glnA1 (OV14_4080), glnII (OV14_a0219).
Step 2: L-Glutamine <=> Carbamoyl phosphate. 2 ATP + L-Glutamine + HCO3- + H2O <=> 2 ADP + Orthophosphate + L-Glutamate + Carbamoyl phosphate (R00575, EC 6.3.5.5). Catalysed by carbamoyl-phosphate synthase large subunit: carB (OV14_2863), OV14_b1337; carbamoyl-phosphate synthase small subunit: carA (OV14_3766).
Step 3: Carbamoyl phosphate <=> L-Citrulline. Carbamoyl phosphate + L-Ornithine <=> Orthophosphate + L-Citrulline (R01398, EC 2.1.3.3). Catalysed by ornithine carbamoyltransferase: argF (OV14_1436), argF (OV14_b0736).
Step 4: L-Citrulline <=> N-(L-Arginino)succinate. ATP + L-Citrulline + L-Aspartate <=> AMP + Diphosphate + N-(L-Arginino)succinate (R01954, EC 6.3.4.5). Catalysed by argininosuccinate synthase: argG (OV14_0766).
Step 5: N-(L-Arginino)succinate <=> L-Arginine. N-(L-Arginino)succinate <=> Fumarate + L-Arginine (R01086, EC 4.3.2.1). Catalysed by argininosuccinate lyase: argH (OV14_0110), argH (OV14_b0789).
Step 6: L-Arginine <=> CO2 + Ammonia. Reaction R13308. No gene is listed for this step.

## Pantothenate biosynthesis, valine/L-aspartate => pantothenate (module M00119, partly present)
Step 1: L-Valine <=> 3-Methyl-2-oxobutanoic acid. Reaction R01214 (OV14_1961, OV14_3787), as in step 5 of module M00019.
Step 2: 3-Methyl-2-oxobutanoic acid <=> 2-Dehydropantoate. 5,10-Methylenetetrahydrofolate + 3-Methyl-2-oxobutanoic acid + H2O <=> Tetrahydrofolate + 2-Dehydropantoate (R01226, EC 2.1.2.11). Catalysed by 3-methyl-2-oxobutanoate hydroxymethyltransferase: panB (OV14_3563), OV14_a0850.
Step 3: 2-Dehydropantoate <=> (R)-Pantoate. Reaction R02472. No gene is listed for this step.
Step 4: New starting compound: L-Aspartate <=> beta-Alanine. Reaction R00489. No gene is listed for this step.
Step 5: (R)-Pantoate + beta-Alanine <=> Pantothenate. ATP + (R)-Pantoate + beta-Alanine <=> AMP + Diphosphate + Pantothenate (R02473, EC 6.3.2.1). Catalysed by pantoate--beta-alanine ligase: panC (OV14_3564).

## Trehalose biosynthesis, D-glucose-1P => trehalose (module M00565, partly present)
Step 1: D-Glucose 1-phosphate <=> ADP-glucose. ATP + D-Glucose 1-phosphate <=> Diphosphate + ADP-glucose (R00948, EC 2.7.7.27). Catalysed by glucose-1-phosphate adenylyltransferase: glgC (OV14_0349).
Step 2: ADP-glucose <=> Amylose. ADP-glucose + Amylose <=> ADP + Amylose (R02421, EC 2.4.1.21). Catalysed by starch synthase: glgA (OV14_0350).
Step 3: Amylose <=> Starch (R02110, EC 2.4.1.18). Catalysed by 1,4-alpha-glucan branching enzyme: glgB (OV14_0346).
Step 4: Starch <=> Maltodextrin. Reaction R11261. No gene is listed for this step.
Step 5: Maltodextrin <=> 1-alpha-D-[(1->4)-alpha-D-Glucosyl](n-1)-alpha-D-glucopyranoside. Reaction R01824. No gene is listed for this step.
Step 6: 1-alpha-D-[(1->4)-alpha-D-Glucosyl](n-1)-alpha-D-glucopyranoside <=> alpha,alpha-Trehalose. Reaction R11256. No gene is listed for this step.

## C10-C20 isoprenoid biosynthesis, bacteria (module M00364, partly present)
Step 1: Dimethylallyl diphosphate + Isopentenyl diphosphate <=> Geranyl diphosphate. Dimethylallyl diphosphate + Isopentenyl diphosphate <=> Diphosphate + Geranyl diphosphate (R01658, EC 2.5.1.1). Catalysed by farnesyl diphosphate synthase: OV14_0793.
Step 2: Geranyl diphosphate + Isopentenyl diphosphate <=> trans,trans-Farnesyl diphosphate. Geranyl diphosphate + Isopentenyl diphosphate <=> Diphosphate + trans,trans-Farnesyl diphosphate (R02003, EC 2.5.1.10). Catalysed by farnesyl diphosphate synthase: OV14_0793.
Step 3: trans,trans-Farnesyl diphosphate + Isopentenyl diphosphate <=> Geranylgeranyl diphosphate. Reaction R02061. No gene is listed for this step.

## Further reactions
7,9,12-Octaketide intermediate 3 <=> Octaketide bicyclic intermediate. 7,9,12-Octaketide intermediate 3 <=> Octaketide bicyclic intermediate + H2O (R09305, EC 4.-.-.-). Catalysed by cyclase: OV14_1184.
Geranylgeranyl diphosphate <=> Prephytoene diphosphate. 2 Geranylgeranyl diphosphate <=> Diphosphate + Prephytoene diphosphate (R02065, EC 2.5.1.32). Catalysed by 15-cis-phytoene synthase: OV14_2627.
Prephytoene diphosphate <=> 15-cis-Phytoene. Prephytoene diphosphate <=> Diphosphate + 15-cis-Phytoene (R04218, EC 2.5.1.32). Catalysed by 15-cis-phytoene synthase: OV14_2627.
Acetyl-CoA <=> Acetoacetyl-CoA. 2 Acetyl-CoA <=> CoA + Acetoacetyl-CoA (R00238, EC 2.3.1.9). Catalysed by acetyl-CoA C-acetyltransferase: OV14_0462, OV14_0785, fadA (OV14_1459), OV14_1823.
trans-Anhydromevalonate 5-phosphate <=> Isopentenyl phosphate. trans-Anhydromevalonate 5-phosphate <=> Isopentenyl phosphate + CO2 (R12895, EC 4.1.1.126). Catalysed by flavin prenyltransferase: ubiX.
(5S,6S)-6-Amino-5-hydroxycyclohexa-1,3-diene-1-carboxylate <=> (1R,6S)-6-Amino-5-oxocyclohex-2-ene-1-carboxylate (R09707, EC 5.3.3.17). Catalysed by trans-2,3-dihydro-3-hydroxyanthranilate isomerase: OV14_0252, OV14_3331.
2-Phosphoglycolate <=> Glycolate. 2-Phosphoglycolate + H2O <=> Glycolate + Orthophosphate (R01334, EC 3.1.3.18). Catalysed by phosphoglycolate phosphatase: OV14_0233, OV14_1740, OV14_2444, OV14_3045.
Glycolate + Oxygen <=> Glyoxylate + Hydrogen peroxide (R00475, EC 1.1.3.15). Catalysed by glycolate dehydrogenase FAD-linked subunit: glcD2 (OV14_1706); glycolate dehydrogenase FAD-binding subunit: glcE2 (OV14_1707); glycolate dehydrogenase iron-sulfur subunit: OV14_1709.
Glycine <=> L-Serine. 5,10-Methylenetetrahydrofolate + Glycine + H2O <=> Tetrahydrofolate + L-Serine (R00945, EC 2.1.2.1). Catalysed by glycine hydroxymethyltransferase: glyA (OV14_2241).
Hydroxypyruvate <=> D-Glycerate. D-Glycerate + NAD+ <=> Hydroxypyruvate + NADH + H+ (R01388, EC 1.1.1.26, 1.1.1.81). Catalysed by glyoxylate reductase: gyaR (OV14_1009); glyoxylate/hydroxypyruvate reductase: OV14_0989, OV14_a1914.
Hydroxypyruvate <=> D-Glycerate. D-Glycerate + NADP+ <=> Hydroxypyruvate + NADPH + H+ (R01392, EC 1.1.1.79, 1.1.1.81). Catalysed by glyoxylate/hydroxypyruvate reductase: OV14_0989, OV14_a1914.
Glycine <=> Ammonia. Glycine + Tetrahydrofolate + NAD+ <=> 5,10-Methylenetetrahydrofolate + Ammonia + CO2 + NADH + H+ (R01221, EC 1.4.1.27). Catalysed by glycine cleavage system P protein (glycine dehydrogenase): gcvP (OV14_2905); dihydrolipoyl dehydrogenase: lpdA2 (OV14_0461), lpdA1 (OV14_0614), OV14_2523; glycine cleavage system T protein (aminomethyltransferase): gcvT (OV14_2903); glycine cleavage system H protein: gcvH (OV14_2904).
Demethylmenaquinol <=> Menaquinol. Demethylmenaquinol + S-Adenosyl-L-methionine <=> Menaquinol + S-Adenosyl-L-homocysteine (R09736, EC 2.1.1.163). Catalysed by demethylmenaquinone methyltransferase / 2-methoxy-6-polyprenyl-1,4-benzoquinol methylase: ubiE3.
2-Polyprenyl-6-methoxyphenol <=> 2-Methoxy-6-all-trans-polyprenyl-1,4-benzoquinol. 2-Polyprenyl-6-methoxyphenol + Oxygen <=> 2-Methoxy-6-all-trans-polyprenyl-1,4-benzoquinol + H2O (R12658, EC 1.14.13.-). Catalysed by 2-octaprenyl-6-methoxyphenol hydroxylase: OV14_0706, OV14_2757.
D-Fructose 6-phosphate <=> D-Mannose 6-phosphate. D-Mannose 6-phosphate <=> D-Fructose 6-phosphate (R00772, EC 5.3.1.8). Catalysed by mannose-6-phosphate isomerase: OV14_0525.
D-Mannose 6-phosphate <=> D-Mannose 1-phosphate (R01818, EC 5.4.2.8). Catalysed by phosphomannomutase: noeK (OV14_1120).
D-Mannose 1-phosphate <=> GDP-mannose. GTP + D-Mannose 1-phosphate <=> Diphosphate + GDP-mannose (R00885, EC 2.7.7.13). Catalysed by mannose-1-phosphate guanylyltransferase: noeJ (OV14_0599), noeJ (OV14_a0777).
L-Galactose <=> L-Galactono-1,4-lactone. L-Galactose + NAD+ <=> L-Galactono-1,4-lactone + NADH + H+ (R07675, EC 1.1.1.122). Catalysed by D-threo-aldose 1-dehydrogenase: OV14_0895, OV14_b0600.
Glycine <=> 5-Aminolevulinate. Succinyl-CoA + Glycine <=> 5-Aminolevulinate + CoA + CO2 (R00830, EC 2.3.1.37). Catalysed by 5-aminolevulinate synthase: hemA (OV14_0545).
Anthranilate <=> Anthraniloyl-CoA. ATP + Anthranilate + CoA <=> AMP + Diphosphate + Anthraniloyl-CoA (R00982, EC 6.2.1.32). Catalysed by 2-aminobenzoate-CoA ligase: OV14_a0961.
Anthraniloyl-CoA <=> 2-Methylquinolin-4-ol. Anthraniloyl-CoA + 2 Malonyl-CoA <=> 2-Methylquinolin-4-ol + 3 CO2 + 3 CoA (R12049, EC 2.3.1.-). Catalysed by acyl carrier protein: OV14_2164.
Indoleglycerol phosphate <=> Indole. Indoleglycerol phosphate <=> Indole + D-Glyceraldehyde 3-phosphate (R02340, EC 4.2.1.20). Catalysed by tryptophan synthase alpha chain: trpA; tryptophan synthase beta chain: trpB.
L-Methionine <=> S-Adenosyl-L-methionine. Orthophosphate + Diphosphate + S-Adenosyl-L-methionine <=> ATP + L-Methionine + H2O (R00177, EC 2.5.1.6). Catalysed by S-adenosylmethionine synthetase: metK (OV14_1334).
L-Tryptophan <=> Tryptamine. L-Tryptophan <=> Tryptamine + CO2 (R00685, EC 4.1.1.105, 4.1.1.28). Catalysed by aromatic-L-amino-acid/L-tryptophan decarboxylase: OV14_a0068.
dTDP-glucose <=> dTDP-4-oxo-6-deoxy-D-glucose. dTDP-glucose <=> dTDP-4-oxo-6-deoxy-D-glucose + H2O (R06513, EC 4.2.1.46). Catalysed by dTDP-glucose 4,6-dehydratase: OV14_2498.
dTDP-4-oxo-6-deoxy-D-glucose <=> dTDP-4-dehydro-beta-L-rhamnose (R06514, EC 5.1.3.13). Catalysed by dTDP-4-dehydrorhamnose 3,5-epimerase: rmlC (OV14_3953).
L-Arogenate <=> L-Phenylalanine. L-Arogenate <=> L-Phenylalanine + H2O + CO2 (R00691, EC 4.2.1.51). Catalysed by prephenate dehydratase: pheA.
3-Dehydroshikimate <=> 3,4-Dihydroxybenzoate. 3-Dehydroshikimate <=> 3,4-Dihydroxybenzoate + H2O (R01627, EC 4.2.1.118). Catalysed by 3-dehydroshikimate dehydratase: OV14_a1269.
3,4-Dihydroxybenzoate => (3,4-Dihydroxybenzoyl)adenylate. ATP + 3,4-Dihydroxybenzoate <=> Diphosphate + (3,4-Dihydroxybenzoyl)adenylate (R12576, EC 6.2.1.62). Catalysed by 3,4-dihydroxybenzoate---[aryl-carrier protein] ligase: OV14_a1319.
(3,4-Dihydroxybenzoyl)adenylate => 3,4-Dihydroxybenzoyl-[aryl-carrier protein]. (3,4-Dihydroxybenzoyl)adenylate + Aryl-carrier protein <=> AMP + 3,4-Dihydroxybenzoyl-[aryl-carrier protein] (R12577, EC 6.2.1.62). Catalysed by 3,4-dihydroxybenzoate---[aryl-carrier protein] ligase: OV14_a1319.
L-Glutamate + L-Cysteine => gamma-L-Glutamyl-L-cysteine. ATP + L-Glutamate + L-Cysteine <=> ADP + Orthophosphate + gamma-L-Glutamyl-L-cysteine (R00894, EC 6.3.2.2). Catalysed by glutamate---cysteine ligase: OV14_1697.
trans,trans-Farnesyl diphosphate <=> di-trans,poly-cis-Undecaprenyl diphosphate. trans,trans-Farnesyl diphosphate + 8 Isopentenyl diphosphate <=> di-trans,poly-cis-Undecaprenyl diphosphate + 8 Diphosphate (R06447, EC 2.5.1.31). Catalysed by undecaprenyl diphosphate synthase: lpxD (OV14_2580).
trans,trans-Farnesyl diphosphate <=> all-trans-Octaprenyl diphosphate. trans,trans-Farnesyl diphosphate + 5 Isopentenyl diphosphate <=> all-trans-Octaprenyl diphosphate + 5 Diphosphate (R09248, EC 2.5.1.90). Catalysed by octaprenyl-diphosphate synthase: ispB (OV14_1777).
Acyl-carrier protein + Malonyl-CoA <=> Malonyl-[acyl-carrier protein]. Malonyl-CoA + Acyl-carrier protein <=> CoA + Malonyl-[acyl-carrier protein] (R01626, EC 2.3.1.39). Catalysed by [acyl-carrier-protein] S-malonyltransferase: OV14_2162.
Acetyl-CoA <=> Malonyl-CoA. ATP + Acetyl-CoA + HCO3- <=> ADP + Orthophosphate + Malonyl-CoA (R00742, EC 6.4.1.2). Catalysed by acetyl-CoA carboxylase, biotin carboxylase subunit: accB (OV14_2374), accB (OV14_a1562); acetyl-CoA carboxylase carboxyl transferase subunit alpha: accA (OV14_0142); acetyl-CoA carboxylase carboxyl transferase subunit beta: accD (OV14_0909); acetyl-CoA carboxylase biotin carboxyl carrier protein: accC2 (OV14_2375).
Acetaldehyde <=> Acetate. Acetaldehyde + NAD+ + H2O <=> Acetate + NADH + H+ (R00710, EC 1.2.1.3). Catalysed by aldehyde dehydrogenase (NAD+): OV14_4069, OV14_a0442, OV14_a1154, OV14_a1747, OV14_b0039, OV14_b0186.
Acetate <=> Acetyl-CoA. ATP + Acetate + CoA <=> AMP + Diphosphate + Acetyl-CoA (R00235, EC 6.2.1.1). Catalysed by acetyl-CoA synthetase: OV14_0034, ascA (OV14_0859).
cis-beta-D-Glucosyl-2-hydroxycinnamate <=> cis-2-Hydroxycinnamate. cis-beta-D-Glucosyl-2-hydroxycinnamate + H2O <=> cis-2-Hydroxycinnamate + D-Glucose (R04998, EC 3.2.1.21). Catalysed by beta-glucosidase: OV14_0411.
Acetaldehyde <=> Acetate. Acetaldehyde + NADP+ + H2O <=> Acetate + NADPH + H+ (R00711, EC 1.2.1.-). Catalysed by aldehyde dehydrogenase: OV14_3807.
Malonyl-CoA <=> Dodecanoyl-[acyl-carrier protein]. Malonyl-CoA + Acetyl-CoA <=> Dodecanoyl-[acyl-carrier protein] (R11671). Catalysed by 3-oxoacyl-[acyl-carrier protein] reductase: OV14_0567, OV14_1271, OV14_1674, OV14_2163, OV14_3728, OV14_a1569, OV14_a1570, fabG2 (OV14_a1785), OV14_a1847, fabG2 (OV14_b0038), OV14_b0047, OV14_b0578, idnO (OV14_b1192); enoyl-[acyl-carrier protein] reductase I: fabI2 (OV14_1100), fabI3 (OV14_1835), fabI1 (OV14_b0392); [acyl-carrier-protein] S-malonyltransferase: OV14_2162.
L-Aspartate <=> Oxaloacetate. L-Aspartate + 2-Oxoglutarate <=> Oxaloacetate + L-Glutamate (R00355, EC 2.6.1.1). Catalysed by aspartate aminotransferase: attA1, aatA3, aatA1.
Oxaloacetate <=> Phosphoenolpyruvate. ATP + Oxaloacetate <=> ADP + Phosphoenolpyruvate + CO2 (R00341, EC 4.1.1.49). Catalysed by phosphoenolpyruvate carboxykinase (ATP): pckA (OV14_0925).
Phosphoenolpyruvate + Glycerone <=> Pyruvate + Glycerone phosphate (R01012, EC 2.7.1.121). Catalysed by phosphoenolpyruvate---glycerone phosphotransferase subunit DhaK: OV14_a1233, OV14_a1235.
Pyruvate <=> Phosphoenolpyruvate. ATP + Pyruvate <=> ADP + Phosphoenolpyruvate (R00200, EC 2.7.1.40). Catalysed by pyruvate kinase: OV14_0285.
Pyruvate <=> Acetyl-CoA. Pyruvate + CoA + NAD+ <=> Acetyl-CoA + CO2 + NADH + H+ (R00209, EC 1.2.1.104). Catalysed by pyruvate dehydrogenase E1 component subunit alpha: pdhA2 (OV14_2518); pyruvate dehydrogenase E1 component subunit beta: pdhB3 (OV14_2519); dihydrolipoyl dehydrogenase: lpdA2, lpdA1, OV14_2523; pyruvate dehydrogenase E2 component (dihydrolipoyllysine-residue acetyltransferase): OV14_2520.
4-Coumarate <=> 4-Hydroxystyrene. 4-Coumarate <=> 4-Hydroxystyrene + CO2 (R02952, EC 4.1.1.102). Catalysed by flavin prenyltransferase: ubiX.
Sinapyl alcohol <=> Syringyl lignin (R03919, EC 1.11.1.21). Catalysed by catalase-peroxidase: OV14_b0543.
3,4-Dihydroxy-L-phenylalanine <=> Dopamine. 3,4-Dihydroxy-L-phenylalanine <=> Dopamine + CO2 (R02080, EC 4.1.1.28). Catalysed by aromatic-L-amino-acid/L-tryptophan decarboxylase: OV14_a0068.
L-Tyrosine <=> 3-(4-Hydroxyphenyl)pyruvate. L-Tyrosine + 2-Oxoglutarate <=> 3-(4-Hydroxyphenyl)pyruvate + L-Glutamate (R00734, EC 2.6.1.1, 2.6.1.57, 2.6.1.9). Catalysed by aspartate aminotransferase: attA1, aatA3, aatA1; histidinol-phosphate aminotransferase: hisC1, hisC2, OV14_2075; aromatic-amino-acid transaminase: OV14_1191.
L-Tyrosine <=> Tyramine. L-Tyrosine <=> Tyramine + CO2 (R00736, EC 4.1.1.28). Catalysed by aromatic-L-amino-acid/L-tryptophan decarboxylase: OV14_a0068.
Coniferyl alcohol <=> Guaiacyl lignin (R02596, EC 1.11.1.21). Catalysed by catalase-peroxidase: OV14_b0543.
4-Coumaryl alcohol <=> p-Hydroxyphenyl lignin (R04007, EC 1.11.1.21). Catalysed by catalase-peroxidase: OV14_b0543.
Dimethylallyl diphosphate <=> tRNA containing 6-isopentenyladenosine. Dimethylallyl diphosphate + tRNA adenine <=> Diphosphate + tRNA containing 6-isopentenyladenosine (R01122, EC 2.5.1.75). Catalysed by tRNA dimethylallyltransferase: OV14_3513.
Dimethylallyl diphosphate <=> 1-Hydroxy-2-methyl-2-butenyl 4-diphosphate. Dimethylallyl diphosphate + 2 Oxidized ferredoxin + H2O <=> 1-Hydroxy-2-methyl-2-butenyl 4-diphosphate + 2 Reduced ferredoxin + 2 H+ (R08210, EC 1.17.7.4). Catalysed by 4-hydroxy-3-methylbut-2-en-1-yl diphosphate reductase: lytB.
Menaquinone <=> Menaquinol. Menaquinone + H+ + NADH <=> Menaquinol + NAD+ (R02964, EC 1.6.5.2). Catalysed by NAD(P)H dehydrogenase (quinone): OV14_1180, OV14_a0880; NAD(P)H dehydrogenase (quinone): OV14_1949, OV14_2793; NAD(P)H dehydrogenase (quinone): OV14_3475.
Isochorismate <=> Salicylate. Isochorismate <=> Salicylate + Pyruvate (R06602, EC 4.2.99.21). Catalysed by isochorismate pyruvate lyase: OV14_1484.
Phylloquinol <=> Phylloquinone. Phylloquinone + NADH + H+ <=> Phylloquinol + NAD+ (R03816, EC 1.6.5.2). Catalysed by NAD(P)H dehydrogenase (quinone): OV14_1180, OV14_a0880; NAD(P)H dehydrogenase (quinone): OV14_1949, OV14_2793; NAD(P)H dehydrogenase (quinone): OV14_3475.
Diacetyl <=> (S)-Acetoin. Diacetyl + NADH + H+ <=> (S)-Acetoin + NAD+ (R09078, EC 1.1.1.304). Catalysed by meso-butanediol dehydrogenase / (S,S)-butanediol dehydrogenase / diacetyl reductase: OV14_a1455.
2-Oxoglutarate <=> Succinyl-CoA. 2-Oxoglutarate + CoA + NAD+ <=> Succinyl-CoA + CO2 + NADH + H+ (R08549, EC 1.2.1.105). Catalysed by 2-oxoglutarate dehydrogenase E1 component: sucA (OV14_0621); dihydrolipoyl dehydrogenase: lpdA2, lpdA1, OV14_2523; 2-oxoglutarate dehydrogenase E2 component (dihydrolipoamide succinyltransferase): sucB2 (OV14_0620).
L-Glutamate <=> 2-Oxoglutarate. 2 L-Glutamate + NADP+ <=> L-Glutamine + 2-Oxoglutarate + NADPH + H+ (R00114, EC 1.4.1.13). Catalysed by glutamate synthase (NADPH) large chain: gltB1 (OV14_0309); glutamate synthase (NADPH) small chain: gltD (OV14_0308).
L-Glutamate <=> L-Glutamyl 5-phosphate. ATP + L-Glutamate <=> ADP + L-Glutamyl 5-phosphate (R00239, EC 2.7.2.11). Catalysed by glutamate 5-kinase: proB (OV14_0670).
L-Glutamate <=> N-Acetyl-L-glutamate. Acetyl-CoA + L-Glutamate <=> CoA + N-Acetyl-L-glutamate (R00259, EC 2.3.1.1). Catalysed by glutamate N-acetyltransferase / amino-acid N-acetyltransferase: argJ (OV14_0028).
N-Acetyl-L-glutamate <=> N-Acetyl-L-glutamate 5-phosphate. ATP + N-Acetyl-L-glutamate <=> ADP + N-Acetyl-L-glutamate 5-phosphate (R02649, EC 2.7.2.8). Catalysed by acetylglutamate kinase: argB (OV14_1367).
Uroporphyrinogen I <=> Coproporphyrinogen I. Uroporphyrinogen I <=> Coproporphyrinogen I + 4 CO2 (R04972, EC 4.1.1.37). Catalysed by uroporphyrinogen decarboxylase: hemE.
Heme <=> Heme O. Heme + H2O + trans,trans-Farnesyl diphosphate <=> Heme O + Diphosphate (R07411, EC 2.5.1.141). Catalysed by heme o synthase: ctaB (OV14_1845).
Heme O <=> Heme A. Heme O + H2O + 2 Acceptor <=> Heme A + 2 Reduced acceptor (R07412, EC 1.17.99.9). Catalysed by heme a synthase: OV14_2276.
Heme <=> Biliverdin-IX-delta. Heme + 3 Reduced acceptor + 3 Oxygen <=> Biliverdin-IX-delta + CO + Fe2+ + 3 Acceptor + 3 H2O (R11816, EC 1.14.99.58). Catalysed by heme oxygenase (biliverdin-IX-beta and delta-forming): OV14_3875.
3-Phospho-D-glycerate <=> 3-Phospho-D-glyceroyl phosphate. ATP + 3-Phospho-D-glycerate <=> ADP + 3-Phospho-D-glyceroyl phosphate (R01512, EC 2.7.2.3). Catalysed by phosphoglycerate kinase: OV14_0250.
3-Phospho-D-glycerate <=> 3-Phosphonooxypyruvate. 3-Phospho-D-glycerate + NAD+ <=> 3-Phosphonooxypyruvate + NADH + H+ (R01513, EC 1.1.1.95). Catalysed by D-3-phosphoglycerate dehydrogenase / 2-oxoglutarate reductase: OV14_0202, OV14_3646, OV14_a1411, OV14_b1211.
L-Serine <=> Pyruvate. L-Serine <=> Pyruvate + Ammonia (R00220, EC 4.3.1.17, 4.3.1.19). Catalysed by L-serine dehydratase: OV14_2466; threonine dehydratase: ilvA2 (OV14_2805), OV14_a0968, OV14_a1609, ilvA1 (OV14_b1414).
L-Serine <=> O-Phospho-L-serine. O-Phospho-L-serine + H2O <=> L-Serine + Orthophosphate (R00582, EC 3.1.3.3). Catalysed by phosphoserine phosphatase: serB (OV14_3514).
O-Phospho-L-serine <=> 3-Phosphonooxypyruvate. O-Phospho-L-serine + 2-Oxoglutarate <=> 3-Phosphonooxypyruvate + L-Glutamate (R04173, EC 2.6.1.52). Catalysed by phosphoserine aminotransferase: serC (OV14_0203).
L-Cystathionine <=> L-Homocysteine. L-Cystathionine + H2O <=> L-Homocysteine + Ammonia + Pyruvate (R01286, EC 4.4.1.13). Catalysed by cysteine-S-conjugate beta-lyase: metC (OV14_2559), metC (OV14_b1003).
L-Homocysteine <=> L-Methionine. 5-Methyltetrahydrofolate + L-Homocysteine <=> Tetrahydrofolate + L-Methionine (R00946, EC 2.1.1.13). Catalysed by 5-methyltetrahydrofolate--homocysteine methyltransferase: metH (OV14_0524), OV14_3205, OV14_3229.
2-(2'-Methylthio)ethylmalic acid <=> 3-(2'-Methylthio)ethylmalic acid (R08620, EC 4.2.1.170). Catalysed by 3-isopropylmalate/(R)-2-methylmalate dehydratase large subunit: leuC.
2-Oxo-5-methylthiopentanoic acid <=> Homomethionine. 2-Oxo-5-methylthiopentanoic acid + L-Amino acid <=> Homomethionine + 2-Oxo acid (R08622, EC 2.6.1.-). Catalysed by branched-chain amino acid aminotransferase: OV14_1961, OV14_3787.
D-Glycerate <=> 2-Phospho-D-glycerate. D-Glycerate + ATP <=> 2-Phospho-D-glycerate + ADP (R08572, EC 2.7.1.165). Catalysed by glycerate 2-kinase: ttuD2 (OV14_0819), OV14_a0424, OV14_a1689, OV14_b0601, ttuD2 (OV14_b0721).
2-Phospho-D-glycerate <=> Phosphoenolpyruvate. 2-Phospho-D-glycerate <=> Phosphoenolpyruvate + H2O (R00658, EC 4.2.1.11). Catalysed by enolase 1/2/3: OV14_2516, OV14_b1249.
2-Phospho-D-glycerate <=> 3-Phospho-D-glycerate (R01518, EC 5.4.2.11). Catalysed by 2,3-bisphosphoglycerate-dependent phosphoglycerate mutase: gpmA (OV14_1001); 2,3-bisphosphoglycerate-dependent phosphoglycerate mutase: gpmB (OV14_a0180).
Ammonia <=> L-Glutamine. L-Glutamine + H2O <=> L-Glutamate + Ammonia (R00256, EC 3.5.1.2, 6.3.5.5). Catalysed by glutaminase: glsA (OV14_2961); carbamoyl-phosphate synthase large subunit: carB, OV14_b1337; carbamoyl-phosphate synthase small subunit: carA; phosphoribosylformylglycinamidine synthase subunit PurQ / glutaminase: purQ (OV14_2949).
L-Proline <=> (S)-1-Pyrroline-5-carboxylate. L-Proline + NAD+ <=> (S)-1-Pyrroline-5-carboxylate + NADH + H+ (R01248, EC 1.5.1.2). Catalysed by pyrroline-5-carboxylate reductase: proC2 (OV14_3795), proC2 (OV14_a1558), proC1 (OV14_b0568), proC1 (OV14_b0851).
L-Proline <=> (S)-1-Pyrroline-5-carboxylate. L-Proline + NADP+ <=> (S)-1-Pyrroline-5-carboxylate + NADPH + H+ (R01251, EC 1.5.1.2). Catalysed by pyrroline-5-carboxylate reductase: proC2, proC1.
L-Proline <=> (S)-1-Pyrroline-5-carboxylate. L-Proline + Quinone <=> (S)-1-Pyrroline-5-carboxylate + Hydroquinone (R01253, EC 1.5.5.2). Catalysed by RHH-type transcriptional regulator, proline utilization regulon repressor / proline dehydrogenase / delta 1-pyrroline-5-carboxylate dehydrogenase: putA1 (OV14_1386).
ATP + Glycerol <=> ADP + sn-Glycerol 3-phosphate (R00847, EC 2.7.1.30). Catalysed by glycerol kinase: glpK (OV14_3896), glpK (OV14_a1680), glpK (OV14_b1214).
Links D-Glyceraldehyde and D-Glycerate. D-Glyceraldehyde + NAD+ + H2O <=> D-Glycerate + NADH + H+ (R01752, EC 1.2.1.3). Catalysed by aldehyde dehydrogenase (NAD+): OV14_4069, OV14_a0442, OV14_a1154, OV14_a1747, OV14_b0039, OV14_b0186.
CDP-diacylglycerol <=> Phosphatidylserine. CDP-diacylglycerol + L-Serine <=> CMP + Phosphatidylserine (R01800, EC 2.7.8.8). Catalysed by CDP-diacylglycerol---serine O-phosphatidyltransferase: pssA (OV14_2142).
Phosphatidylserine <=> Phosphatidylethanolamine. Phosphatidylserine <=> Phosphatidylethanolamine + CO2 (R02055, EC 4.1.1.65). Catalysed by phosphatidylserine decarboxylase: OV14_2141.
Phosphatidate <=> CDP-diacylglycerol. CTP + Phosphatidate <=> Diphosphate + CDP-diacylglycerol (R01799, EC 2.7.7.41). Catalysed by phosphatidate cytidylyltransferase: OV14_2512, OV14_2581.
CDP-diacylglycerol <=> Phosphatidylcholine. CDP-diacylglycerol + Choline <=> CMP + Phosphatidylcholine (R05794, EC 2.7.8.24). Catalysed by phosphatidylcholine synthase: pcs (OV14_2758).
Phosphatidate <=> 1-Acyl-sn-glycerol 3-phosphate. Phosphatidate + CoA <=> 1-Acyl-sn-glycerol 3-phosphate + Acyl-CoA (R02241, EC 2.3.1.51). Catalysed by 1-acyl-sn-glycerol-3-phosphate acyltransferase: plsC (OV14_0120).
1,2-Diacyl-sn-glycerol <=> Phosphatidate. ATP + 1,2-Diacyl-sn-glycerol <=> ADP + Phosphatidate (R02240, EC 2.7.1.107). Catalysed by diacylglycerol kinase (ATP): dgkA (OV14_3081).
Phosphatidylethanolamine <=> Phosphatidyl-N-methylethanolamine. S-Adenosyl-L-methionine + Phosphatidylethanolamine <=> S-Adenosyl-L-homocysteine + Phosphatidyl-N-methylethanolamine (R02056, EC 2.1.1.17). Catalysed by phosphatidylethanolamine/phosphatidyl-N-methylethanolamine N-methyltransferase: OV14_1225.
Phosphatidyl-N-methylethanolamine <=> Phosphatidyl-N-dimethylethanolamine. S-Adenosyl-L-methionine + Phosphatidyl-N-methylethanolamine <=> S-Adenosyl-L-homocysteine + Phosphatidyl-N-dimethylethanolamine (R03424, EC 2.1.1.71). Catalysed by phosphatidylethanolamine/phosphatidyl-N-methylethanolamine N-methyltransferase: OV14_1225.
Phosphatidyl-N-dimethylethanolamine <=> Phosphatidylcholine. S-Adenosyl-L-methionine + Phosphatidyl-N-dimethylethanolamine <=> S-Adenosyl-L-homocysteine + Phosphatidylcholine (R01320, EC 2.1.1.71). Catalysed by phosphatidylethanolamine/phosphatidyl-N-methylethanolamine N-methyltransferase: OV14_1225.
